Pathway: Caprolactam degradation - Rhizobium leguminosarum bv. trifolii WSM1689
KEGG pathway rlb00930
Organism: Rhizobium leguminosarum bv. trifolii WSM1689 (Prokaryotes > Bacteria > Alphaproteobacteria > Rhizobium)
The steps and any description are KEGG's general ones. This genome's genes are matched to them by orthology.
Class: Metabolism > Xenobiotics biodegradation and metabolism

[Reactions]
  epsilon-Caprolactone => 6-Hydroxyhexanoic acid. epsilon-Caprolactone + H2O <=> 6-Hydroxyhexanoic acid (R03751, EC 3.1.1.17, 3.1.1.83). Catalysed by gluconolactonase: RLEG3_02150, RLEG3_29905, RLEG3_06935; epsilon-lactone hydrolase: RLEG3_17755.
  5-Carboxy-2-pentenoyl-CoA => (3S)-3-Hydroxyadipyl-CoA. 5-Carboxy-2-pentenoyl-CoA + H2O <=> (3S)-3-Hydroxyadipyl-CoA (R06942, EC 4.2.1.17). Catalysed by enoyl-CoA hydratase: RLEG3_34365; 3-hydroxyacyl-CoA dehydrogenase / enoyl-CoA hydratase / 3-hydroxybutyryl-CoA epimerase: RLEG3_11110.
  (3S)-3-Hydroxyadipyl-CoA => 3-Oxoadipyl-CoA. (3S)-3-Hydroxyadipyl-CoA + NAD+ <=> 3-Oxoadipyl-CoA + NADH + H+ (R06941, EC 1.1.1.35). Catalysed by 3-hydroxyacyl-CoA dehydrogenase / enoyl-CoA hydratase / 3-hydroxybutyryl-CoA epimerase: RLEG3_11110.
